Path2Models BMID000000140679: Pyruvate metabolism
Organism: Streptococcus parasanguinis (strain ATCC 15912 / DSM 6778 / CIP 104372 / LMG 14537)
33 reactions and 38 genes.
The model assigns no subsystems; reactions are grouped by the KEGG pathway of their KEGG reaction, so a group may be only a fragment of its pathway. Arrows are two-way because the pipeline did not curate directions.

1. (R)-S-Lactoylglutathione methylglyoxal-lyase (isomerizing), EC 4.4.1.5
   methylglyoxal + glutathione ⇌ (R)-S-lactoylglutathionate(1-)  (intracellular)
   Genes: gloA or MetaCyc_GI5E_299_MONOMER or MetaCyc_GI5E_967_MONOMER

2. (R)-S-Lactoylglutathione hydrolase, EC 3.1.2.6
   H(+) + (R)-lactate + glutathione ⇌ (R)-S-lactoylglutathionate(1-) + H2O  (intracellular)

3. Acetyl-CoA:carbon-dioxide ligase (ADP-forming), EC 6.4.1.2
   H(+) + malonyl-CoA(5-) + ADP + phosphate ⇌ acetyl-CoA(4-) + ATP + bicarbonate  (intracellular)
   Genes: accB or HMPREF0833_RS09795 or accD or HMPREF0833_RS09805

4. acetyl-CoA:enzyme N6-(dihydrolipoyl)lysine S-acetyltransferase, EC 2.3.1.12
   dihydrolipoylprotein + acetyl-CoA(4-) ⇌ CoA + [Dihydrolipoyllysine-residue acetyltransferase] S-acetyldihydrolipoyllysine  (intracellular)
   Genes: HMPREF0833_RS02600 or lpdA or HMPREF0833_RS02605 or HMPREF0833_RS02610

5. R03270, EC 1.2.4.1
   H(+) + [Dihydrolipoyllysine-residue acetyltransferase] S-acetyldihydrolipoyllysine + Thiamine diphosphate ⇌ 2-Hydroxyethyl-ThPP + Enzyme N6-(lipoyl)lysine  (intracellular)
   Genes: HMPREF0833_RS02605 or HMPREF0833_RS02610 or lpdA or HMPREF0833_RS02600

6. pyruvate:thiamin diphosphate acetaldehydetransferase (decarboxylating), EC 1.2.4.1, 2.2.1.6, 4.1.1.1
   H(+) + H(+) + pyruvate + Thiamine diphosphate ⇌ CO(2) + 2-Hydroxyethyl-ThPP  (intracellular)
   Genes: HMPREF0833_RS02605 or HMPREF0833_RS02610 or HMPREF0833_RS09590 or ilvN or lpdA or HMPREF0833_RS02600

7. phosphate:oxaloacetate carboxy-lyase (adding phosphate;phosphoenolpyruvate-forming), EC 4.1.1.31
   H(+) + oxaloacetate + phosphate ⇌ CO(2) + H2O + phosphoenolpyruvate  (intracellular)
   Genes: ppc

8. (S)-malate:NAD+ oxidoreductase (decarboxylating), EC 1.1.1.38, 1.1.1.39, 1.1.1.40, 4.1.1.3
   NAD(+) + (S)-malate ⇌ NADH(2-) + CO(2) + pyruvate  (intracellular)
   Genes: HMPREF0833_RS00455 or MetaCyc_GI5E_94_MONOMER

9. Pyruvate:oxygen 2-oxidoreductase (phosphorylating), EC 1.2.3.3
   H(+) + pyruvate + dioxygen + phosphate ⇌ CO(2) + hydrogen peroxide + acetyl phosphate(2-)  (intracellular)
   Genes: spxB or MetaCyc_GI5E_1216_MONOMER

10. acetyl-CoA:phosphate acetyltransferase, EC 2.3.1.8
   CoA + acetyl phosphate(2-) ⇌ acetyl-CoA(4-) + phosphate  (intracellular)
   Genes: pta or MetaCyc_GI5E_475_MONOMER

11. acetyl-CoA:3-methyl-2-oxobutanoate C-acetyltransferase (thioester-hydrolysing, carboxymethyl-forming), EC 2.3.3.13, 4.1.3.12
   H2O + acetyl-CoA(4-) + 3-methyl-2-oxobutanoate ⇌ H(+) + CoA + (2S)-2-isopropylmalate(2-)  (intracellular)
   Genes: HMPREF0833_RS02160 or MetaCyc_GI5E_445_MONOMER

12. acetaldehyde:NAD+ oxidoreductase (CoA-acetylating), EC 1.2.1.10
   H(+) + NADH(2-) + acetyl-CoA(4-) ⇌ CoA + acetaldehyde + NAD(+)  (intracellular)
   Genes: adhE or MetaCyc_GI5E_1582_MONOMER

13. (S)-Lactate:NAD+ oxidoreductase, EC 1.1.1.27
   H(+) + NADH(2-) + pyruvate ⇌ (S)-lactate + NAD(+)  (intracellular)
   Genes: HMPREF0833_RS00645 or HMPREF0833_RS02245 or MetaCyc_GI5E_461_MONOMER

14. (S)-Lactate:ferricytochrome-c 2-oxidoreductase, EC 1.1.2.3
   2 H(+) + pyruvate + 2 ferrocytochrome c ⇌ (S)-lactate + 2 ferricytochrome c  (intracellular)
   Genes: HMPREF0833_RS00645 or HMPREF0833_RS02245

15. (S)-Lactate:oxaloacetate oxidoreductase, EC 1.1.99.7
   pyruvate + (S)-malate ⇌ (S)-lactate + oxaloacetate  (intracellular)
   Genes: HMPREF0833_RS00645 or HMPREF0833_RS02245

16. ATP:oxaloacetate carboxy-lyase (transphosphorylating;phosphoenolpyruvate-forming), EC 4.1.1.49
   CO(2) + ADP + phosphoenolpyruvate ⇌ ATP + oxaloacetate  (intracellular)
   Genes: ppc

17. GTP:oxaloacetate carboxy-lyase (adding GTP;phosphoenolpyruvate-forming), EC 4.1.1.32
   H(+) + oxaloacetate + GTP ⇌ CO(2) + GDP(2-) + phosphoenolpyruvate  (intracellular)
   Genes: ppc

18. pyruvate:ferredoxin 2-oxidoreductase (CoA-acetylating), EC 1.2.7.-, 1.2.7.1
   H(+) + CO(2) + reduced ferredoxin + acetyl-CoA(4-) ⇌ CoA + oxidized ferredoxin + pyruvate  (intracellular)
   Genes: lpdA or HMPREF0833_RS02600 or HMPREF0833_RS02605 or HMPREF0833_RS02610 or pflB or HMPREF0833_RS08605

19. ATP:pyruvate 2-O-phosphotransferase, EC 2.7.1.40
   pyruvate + ATP ⇌ H(+) + ADP + phosphoenolpyruvate  (intracellular)
   Genes: pyk or MetaCyc_GI5E_267_MONOMER

20. ATP:pyruvate,phosphate phosphotransferase, EC 2.7.9.1
   pyruvate + ATP + phosphate ⇌ H(+) + diphosphate(3-) + AMP + phosphoenolpyruvate  (intracellular)
   Genes: ppdK or MetaCyc_GI5E_726_MONOMER

21. NTP:pyruvate O2-phosphotransferase, EC 2.7.1.40
   pyruvate + ribonucleoside triphosphate ⇌ ribonucleoside diphosphate + phosphoenolpyruvate  (intracellular)
   Genes: pyk

22. ITP:oxaloacetate carboxy-lyase (adding ITP; phosphoenolpyruvate-forming), EC 4.1.1.32, 4.1.1.49
   H(+) + CO(2) + phosphoenolpyruvate + IDP ⇌ ITP(3-) + oxaloacetate  (intracellular)
   Genes: ppc

23. (S)-malate:NAD+ oxidoreductase, EC 1.1.1.299, 1.1.1.37, 1.1.1.38
   H(+) + NADH(2-) + oxaloacetate ⇌ NAD(+) + (S)-malate  (intracellular)
   Genes: MetaCyc_GI5E_461_MONOMER

24. (S)-Malate:NADP+ oxidoreductase(oxaloacetate-decarboxylating), EC 1.1.1.38, 1.1.1.39, 1.1.1.40, 4.1.1.3
   CO(2) + pyruvate + NADPH ⇌ NADP(+) + (S)-malate  (intracellular)
   Genes: MetaCyc_GI5E_94_MONOMER

25. (S)-malate hydro-lyase (fumarate-forming), EC 4.2.1.2
   H2O + fumarate(2-) ⇌ (S)-malate  (intracellular)

26. enzyme N6-(dihydrolipoyl)lysine:NAD+ oxidoreductase, EC 1.8.1.4
   H(+) + NADH(2-) + Enzyme N6-(lipoyl)lysine ⇌ dihydrolipoylprotein + NAD(+)  (intracellular)
   Genes: lpdA or HMPREF0833_RS02600 or HMPREF0833_RS02605 or HMPREF0833_RS02610

27. (R)-Lactate:NAD+ oxidoreductase, EC 1.1.1.28
   H(+) + NADH(2-) + pyruvate ⇌ (R)-lactate + NAD(+)  (intracellular)

28. ATP:pyruvate,water phosphotransferase, EC 2.7.9.2
   H2O + pyruvate + ATP ⇌ 2 H(+) + AMP + phosphoenolpyruvate + phosphate  (intracellular)
   Genes: pyk

29. diphosphate:acetate phosphotransferase, EC 2.7.2.12
   acetyl phosphate(2-) + phosphate ⇌ diphosphate(3-) + acetate  (intracellular)
   Genes: HMPREF0833_RS08335

30. ATP:acetate phosphotransferase, EC 2.7.2.1, 2.7.2.15
   acetyl phosphate(2-) + ADP ⇌ acetate + ATP  (intracellular)
   Genes: HMPREF0833_RS08335 or MetaCyc_GI5E_1733_MONOMER

31. Acetyl phosphate phosphohydrolase, EC 3.6.1.7
   H2O + acetyl phosphate(2-) ⇌ H(+) + acetate + phosphate  (intracellular)
   Genes: HMPREF0833_RS05115

32. Acetyl-CoA:formate C-acetyltransferase, EC 1.97.1.4, 2.3.1.54
   CoA + pyruvate ⇌ acetyl-CoA(4-) + formate  (intracellular)
   Genes: pflB or HMPREF0833_RS08605 or lpdA or HMPREF0833_RS02600 or HMPREF0833_RS02605 or HMPREF0833_RS02610 or MetaCyc_GI5E_1788_MONOMER

33. Succinate:ubiquinone oxidoreductase, EC 1.3.5.1
   succinate(2-) + Ubiquinone ⇌ Ubiquinol + fumarate(2-)  (intracellular)
   Genes: HMPREF0833_RS03845